# Naphthalene degradation - Idiomarina sp. OT37-5b
KEGG pathway idt00626
Organism: Idiomarina sp. OT37-5b (Prokaryotes > Bacteria > other Gammaproteobacteria > Idiomarina)
Derived from the reference map by orthology, which does not show that the pathway is active here.
Only part of this genome's gene assignments is listed here.
Class: Metabolism > Xenobiotics biodegradation and metabolism

[Reactions]
- 1-Hydroxymethylnaphthalene => 1-Naphthaldehyde. 1-Hydroxymethylnaphthalene + NAD+ <=> 1-Naphthaldehyde + NADH + H+ (R06917, EC 1.1.1.1). Catalysed by S-(hydroxymethyl)glutathione dehydrogenase / alcohol dehydrogenase: C5610_08895.
- (2-Naphthyl)methanol => 2-Naphthaldehyde. (2-Naphthyl)methanol + NAD+ <=> 2-Naphthaldehyde + NADH + H+ (R06927, EC 1.1.1.1). Catalysed by S-(hydroxymethyl)glutathione dehydrogenase / alcohol dehydrogenase: C5610_08895.
